One subsystem of Serinicoccus-marinus (paromita98/RECONSTRUCTION-OF-GENOME-SCALE-METABOLIC-MODEL), a genome-scale metabolic model of Serinicoccus marinus: 8 reactions and 1 gene.

1. sn-Glycerol-3-phosphate:NAD+ 2-oxidoreductase, EC 1.1.1.8
   H+ + NADH + Glycerone-phosphate => NAD + Glycerol-3-phosphate  (cytosol)
   Genes: NZ_CP043808_1_2147339_2146347

2. glycerol-3-phosphate dehydrogenase (menaquinone 7), EC 1.1.5.3
   Glycerol-3-phosphate + Menaquinone 7 => Glycerone-phosphate + mql7  (cytosol)

3. sn-glycerol 3-phosphate:ubiquinone-8 oxidoreductase, EC 1.1.5.3
   Glycerol-3-phosphate + Ubiquinone-8 => Glycerone-phosphate + Ubiquinol-8  (cytosol)

4. glycerol-3-phosphate dehydrogenase (menaquinone-8), EC 1.1.5.3
   Glycerol-3-phosphate + Menaquinone 8 => Glycerone-phosphate + Menaquinol 8  (cytosol)

5. anaerobic glycerol-3-phosphate dehydrogenase, EC 1.1.5.3
   Glycerol-3-phosphate + 2-Demethylmenaquinone 8 => Glycerone-phosphate + 2-Demethylmenaquinol 8  (cytosol)

6. glycerol-3-phosphate dehydrogenase (methylmenaquinone 7), EC 1.1.5.3
   Glycerol-3-phosphate + methylmenaquinone 7 => Glycerone-phosphate + methymenaquinol 7  (cytosol)

7. sn-glycerol 3-phosphate:ubiquinone oxidoreductase, EC 1.1.5.3
   Glycerol-3-phosphate + Q => Glycerone-phosphate + QH2  (cytosol)

8. sn-glycerol 3-phosphate:quinone oxidoreductase, EC 1.1.5.3
   Glycerol-3-phosphate + Chinone => Glycerone-phosphate + Quinol  (cytosol)

Subsystem: glycerol-3-phosphate shuttle